One subsystem of AGORA2 Salmonella enterica subsp enterica serovar Typhimurium str STm11, a genome-scale metabolic model of Salmonella enterica subsp enterica serovar Typhimurium str STm11, version 2.01: 6 reactions and 7 genes.

1. D-arabino-3-Hexulose 6-phosphate formaldehyde-lyase, EC 4.1.2.43
   formaldehyde + D-ribulose 5-phosphate(2-) <=> D-arabino-6-Phospho-hex-3-ulose  (cytosol)
   Genes: B579_RS49595
   MetaNetX MNXR5933

2. 6-phospho-3-hexuloisomerase, EC 5.3.1.27
   D-arabino-6-Phospho-hex-3-ulose <=> D-Fructose 6-phosphate  (cytosol)
   Genes: B579_RS49590 or (B579_RS38470 or WP_001149561.1)
   MetaNetX MNXR85335

3. alpha,beta-Dihydroxyethyl-TPP:formaldehyde glycolaldehydetransferase
   alpha,beta-Dihydroxyethyl-ThDP + formaldehyde <=> glycerone + H+ + Thiamine diphosphate  (cytosol)
   Genes: WP_000006777.1

4. D-Xylulose-5-phosphate:formaldehyde glycolaldehydetransferase
   formaldehyde + D-xylulose 5-phosphate(2-) <=> glycerone + Glyceraldehyde 3-phosphate  (cytosol)
   Genes: WP_000006777.1

5. formaldehyde dehydrogenase, EC 1.1.1, 1.1.1.284
   hydroxymethylglutathione + NAD+ <=> S-formylglutathionate(1-) + H+ + NADH  (cytosol)
   Genes: B579_RS41150
   MetaNetX MNXR2062

6. S-(hydroxymethyl)glutathione:NADP+ oxidoreductase, EC 1.1.1.284
   S-(hydroxymethyl)glutathione(1-) + NADP+ <=> S-formylglutathionate(1-) + H+ + NADPH  (cytosol)
   Genes: WP_000646113.1 or B579_RS41150
   MetaNetX MNXR8605

Subsystem: Methane metabolism